One subsystem of AGORA2 Streptococcus sanguinis SK340, a genome-scale metabolic model of Streptococcus sanguinis SK340, version 2.01: 10 reactions and 11 genes.

reaction | equation | compartment | EC | gene rule | PMID
Lysine biosynthesis AAA pathway 2/AcetylCoA to Lysine | N2-Acetyl-L-aminoadipyl-delta-phosphate + NADPH → N2-Acetyl-L-aminoadipate semialdehyde + NADP+ + phosphate | cytosol | - | WP_002924649.1 or HMPREF9387_RS05570 | -
N2-(D-1-carboxylethyl)-L-lysine:NADP+ oxidoreductase (L-lysine-forming) | H2O + Lysopine + NADP+ ⇌ H+ + L-lysine + NADPH + Pyruvate | cytosol | - | HMPREF9387_RS04980 or WP_002924889.1 | -
4-hydroxy-tetrahydrodipicolinate synthase | L-Aspartate 4-semialdehyde + Pyruvate ⇌ 4-hydroxy-tetrahydrodipicolinate + H2O + H+ | cytosol | - | 888814.4.1190.peg or 888814.4.290.peg | -
4-hydroxy-tetrahydrodipicolinate reductase | 4-hydroxy-tetrahydrodipicolinate + H+ + NADH ⇌ H2O + NAD+ + 2,3,4,5-Tetrahydrodipicolinate | cytosol | - | 888814.4.1294.peg | -
L,L-diaminopimelate aminotransferase (irreversible) | L-glutamate + H2O + H+ + 2,3,4,5-Tetrahydrodipicolinate → LL-2,6-Diaminoheptanedioate + 2-Oxoglutarate | cytosol | - | 888814.4.2133.peg | -
Acetyl-L,L-diaminopimelate aminotransferase | 2-Oxoglutarate + N6-Acetyl-LL-2,6-diaminoheptanedioate ⇌ N Acetyl L 2 amino 6 oxopimelate + L-glutamate | cytosol | 2.6.1.- | 888814.4.2132.peg | -
2,3,4,5-Tetrahydrodipicolinate conversion to L-2-Amino-6-oxopimelate (spontaneous) | H2O + H+ + 2,3,4,5-Tetrahydrodipicolinate → L-2-Amino-6-oxopimelate | cytosol | - | - | -
2,3,4,5-Tetrahydrodipicolinate:NAD+ oxidoreductase | NAD+ + 2,3,4,5-Tetrahydrodipicolinate ⇌ 2,3-Dihydrodipicolinate + H+ + NADH | cytosol | - | WP_032908241.1 | -
dihydrodipicolinate reductase (NADPH) | 2,3-Dihydrodipicolinate + H+ + NADPH → NADP+ + 2,3,4,5-Tetrahydrodipicolinate | cytosol | 1.3.1.26 | WP_032908241.1 | -
N-acetyl-L,L-diaminopimelate deacetylase irreversible | H2O + N6-Acetyl-LL-2,6-diaminoheptanedioate → LL-2,6-Diaminoheptanedioate + Acetate | cytosol | - | HMPREF9387_RS00960 | -

Subsystem: Lysine metabolism